SRR9205619.asm1 (Gibbons-Lab/2021_microbiome_course_data): Secondary transporters
Organism: an organism or community that the file does not name
6 reactions and 10 genes.
The model file names no subsystems; reactions are grouped by the subsystem or pathway that their identifiers have in BiGG, VMH, KEGG or MetaCyc, so a group may be only a fragment of its pathway.

1. CAt6
   Calcium [cytosol] + Sodium [extracellular space] <=> Calcium [extracellular space] + Sodium [cytosol]
   Genes: k141_1022_1 or k141_285_170

2. GALt2_3
   Beta D-Galactose [extracellular space] + H+ [extracellular space] => Beta D-Galactose [cytosol] + H+ [cytosol]

3. NAt6
   H+ [extracellular space] + Sodium [extracellular space] => H+ [cytosol] + Sodium [cytosol]
   Genes: k141_1741_14 or k141_1750_26 or k141_469_1

4. D sorbitol transport in via proton symport
   H+ [extracellular space] + D-Sorbitol [extracellular space] => H+ [cytosol] + D-Sorbitol [cytosol]
   Genes: k141_264_13

5. XANt3
   Uracil [extracellular space] + Xanthine [extracellular space] => Uracil [cytosol] + Xanthine [cytosol]
   Genes: k141_3173_7

6. Major Facilitator(MFS) TCDB:2.A.18.6.3
   L-Aspartate [extracellular space] + Sodium [extracellular space] => L-Aspartate [cytosol] + Sodium [cytosol]
   Genes: k141_1415_3 or k141_3139_2 or k141_3140_1